2702.151 (emmamglass/Gardnerella_Pangenome): Selenocompound metabolism
Organism: Gardnerella vaginalis
6 reactions and 15 genes.
The model file names no subsystems; reactions are grouped by the subsystem or pathway that their identifiers have in BiGG, VMH, KEGG or MetaCyc, so a group may be only a fragment of its pathway.
Identifiers like pcay:FRD00_13355 are KEGG genes, often of other species, which seem to stand in for this genome's matching genes.

1. ATP:selenate adenylyltransferase, EC 2.7.7.4
   Selenate + ATP <-> PPi + Adenylylselenate  (cytosol)
   Genes: pcay:FRD00_13355 or pmob:HG718_01310 or rpe:RPE_1761 or abq:ABAZ39_06030 or azt:TSH58p_03810

2. CHLREDRAFT_179884 aminotransferase-like protein [SP:A8JGE3_CHLRE], EC 4.4.1.16
   Selenocysteine + AH2 <-> Selenide + A + L-Alanine  (cytosol)
   Genes: cuj:CUL131002_1183c or rvi:RVIR1_05940 or gva:HMPREF0424_0386

3. Hydrogen selenide:NADP+ oxidoreductase, EC 1.8.1.-, 1.8.1.9
   Selenite + 3 NADPH + 4 H+ <-> 3 H2O + 3 NADP + Selenide  (cytosol)
   Genes: sfu:Sfum_3874 or myv:G155_14230 or ffa:FFWV33_10370 or gva:HMPREF0424_0054

4. 5-methyltetrahydropteroyltri-L-glutamate:L-selenohomocysteine Se-methyltransferase, EC 2.1.1.13, 2.1.1.14
   5-Methyltetrahydropteroyltri-L-glutamate + Selenohomocysteine <-> Tetrahydropteroyltri-L-glutamate + Selenomethionine  (cytosol)
   Genes: daa:AKL17_2636 or gva:HMPREF0424_0934

5. Selenomethionine:tRNAMet ligase (AMP-forming), EC 6.1.1.10
   Selenomethionine + ATP + 2 H+ + tRNA(Met) <-> Selenomethionyl-tRNA(Met) + PPi + AMP  (cytosol)
   Genes: gva:HMPREF0424_1256

6. methaneselenol:NADP+ oxidoreductase, EC 1.8.1.9
   Methylselenic acid + 2 NADPH + 3 H+ <-> Methaneselenol + 2 H2O + 2 NADP  (cytosol)
   Genes: sfu:Sfum_3874 or myv:G155_14230 or ffa:FFWV33_10370 or gva:HMPREF0424_0054

Genes: pcay:FRD00_13355, pmob:HG718_01310, rpe:RPE_1761, abq:ABAZ39_06030, azt:TSH58p_03810, gva:HMPREF0424_1256, cuj:CUL131002_1183c, rvi:RVIR1_05940, gva:HMPREF0424_0386, daa:AKL17_2636, gva:HMPREF0424_0934, sfu:Sfum_3874, myv:G155_14230, ffa:FFWV33_10370, gva:HMPREF0424_0054